Cardiolipin Biosynthesis CL(18:1(9Z)/18:4(6Z,9Z,12Z,15Z)/18:1(9Z)/22:5(4Z,7Z,10Z,13Z,16Z)) (SMP0215012)

Organism: Homo sapiens
Category: Metabolite Pathway / Metabolic

Summary:
Cardiolipin (CL) is an important component of the inner mitochondrial membrane where it constitutes about 20% of the total lipid composition. It is essential for the optimal function of numerous enzymes that are involved in mitochondrial energy metabolism (Wikipedia). Cardiolipin biosynthesis occurs mainly in the mitochondria, but there also exists an alternative synthesis route for CDP-diacylglycerol that takes place in the endoplasmic reticulum. This second route may supplement this pathway. All membrane-localized enzymes are coloured dark green in the image. First, dihydroxyacetone phosphate (or glycerone phosphate) from glycolysis is used by the cytosolic enzyme glycerol-3-phosphate dehydrogenase [NAD(+)] to synthesize sn-glycerol 3-phosphate. Second, the mitochondrial outer membrane enzyme glycerol-3-phosphate acyltransferase esterifies an acyl-group to the sn-1 position of sn-glycerol 3-phosphate to form 1-acyl-sn-glycerol 3-phosphate (lysophosphatidic acid or LPA). Third, the enzyme 1-acyl-sn-glycerol-3-phosphate acyltransferase converts LPA into phosphatidic acid (PA or 1,2-diacyl-sn-glycerol 3-phosphate) by esterifying an acyl-group to the sn-2 position of the glycerol backbone. PA is then transferred to the inner mitochondrial membrane to continue cardiolipin synthesis. Fourth, magnesium-dependent phosphatidate cytidylyltransferase catalyzes the conversion of PA into CDP-diacylglycerol. Fifth, CDP-diacylglycerol--glycerol-3-phosphate 3-phosphatidyltransferase synthesizes phosphatidylglycerophosphate (PGP). Sixth, phosphatidylglycerophosphatase and protein-tyrosine phosphatase dephosphorylates PGP to form phosphatidylglycerol (PG). Last, cardiolipin synthase catalyzes the synthesis of cardiolipin by transferring a phosphatidyl group from a second CDP-diacylglycerol to PG. It requires a divalent metal cation cofactor.

Reactions among these elements:
1. Dihydroxyacetone phosphate + NADH => Glycerol 3-phosphate + NAD; catalysed by Glycerol-3-phosphate dehydrogenase [NAD(+)], cytoplasmic (GPD1)
2. Oleoyl-CoA + Glycerol 3-phosphate => Coenzyme A + LysoPA(18:1(9Z)/0:0); catalysed by Glycerol-3-phosphate acyltransferase (GPAM), glycerol-3-phosphate acyltransferase
3. LysoPA(18:1(9Z)/0:0) + Stearidonoyl-CoA => Coenzyme A + PA(18:1(9Z)/18:4(6Z,9Z,12Z,15Z)); catalysed by 1-Acyl-sn-glycerol-3-phosphate acyltransferase epsilon

Proteins:
Glycerol-3-phosphate dehydrogenase [NAD(+)], cytoplasmic (GPD1, P21695); 1-Acyl-sn-glycerol-3-phosphate acyltransferase epsilon (AGPAT5, Q9NUQ2); Phosphatidate cytidylyltransferase 2 (CDS2, O95674); CDP-diacylglycerol--glycerol-3-phosphate 3-phosphatidyltransferase, mitochondrial (PGS1, Q32NB8); Phosphatidylglycerophosphatase and protein-tyrosine phosphatase 1 (PTPMT1, Q8WUK0); Cardiolipin synthase (CRLS1, Q9UJA2); Glycerol-3-phosphate acyltransferase

Genes in the diagram:
GPAM

Metabolites:
CDP-DG(18:1(9Z)/22:5(4Z,7Z,10Z,13Z,16Z)); Coenzyme A; Cytidine monophosphate; Cytidine triphosphate; Dihydroxyacetone phosphate; Glycerol 3-phosphate; Hydrogen Ion; LysoPA(18:1(9Z)/0:0); NAD; NADH; Oleoyl-CoA; PA(18:1(9Z)/18:4(6Z,9Z,12Z,15Z)); PG(16:0/16:0); Phosphate; Pyrophosphate; Stearidonoyl-CoA; Water

References:
PMID 16678169, PMID 21173190, PMID 22409430, PMID 16460752, PMID 24549054, PMID 7772607, PMID 14702039, PMID 17974005